Geraniol degradation in Escherichia coli O139:H28 (strain E24377A / ETEC)
Subsystem of Path2Models BMID000000141502, a genome-scale metabolic model of Escherichia coli O139:H28 (strain E24377A / ETEC). It holds 4 reactions and 5 genes.
The model assigns no subsystems; reactions are grouped by the KEGG pathway of their KEGG reaction, so a group may be only a fragment of its pathway. Arrows are two-way because the pipeline did not curate directions.

1. 3-methylcrotonyl-CoA:acetyl-CoA C-acyltransferase (MNXR17834_i), EC 2.3.1.16
   CoA + 5-methyl-3-oxo-4-hexenoyl-CoA ⇌ acetyl-CoA(4-) + 3-methylbut-2-enoyl-CoA  (intracellular)
   Genes: EcE24377A_2638 or EcE24377A_4364

2. 7-methyl-3-oxo-6-octenoyl-CoA:acetyl-CoA C-acyltransferase (MNXR60653_i), EC 2.3.1.-, 2.3.1.16
   CoA + 7-methyl-3-oxooct-6-enoyl-CoA OK ⇌ acetyl-CoA(4-) + 5-methylhex-4-enoyl-CoA  (intracellular)
   Genes: EcE24377A_2638 or EcE24377A_4364

3. 3-hydroxy-5-methylhex-4-enoyl-CoA:NAD+ oxidoreductase (MNXR17833_i), EC 1.1.1.35
   H(+) + NADH(2-) + 5-methyl-3-oxo-4-hexenoyl-CoA ⇌ 3-hydroxy-5-methylhex-4-enoyl-CoA + NAD(+)  (intracellular)
   Genes: EcE24377A_2637 or EcE24377A_4365

4. 3-hydroxy-5-methylhex-4-enoyl-CoA hydro-lyase (MNXR17832_i), EC 4.2.1.-, 4.2.1.17
   H2O + (2E)-5-methylhexa-2,4-dienoyl-CoA ⇌ 3-hydroxy-5-methylhex-4-enoyl-CoA  (intracellular)
   Genes: EcE24377A_1578 or EcE24377A_2637 or EcE24377A_4365